One subsystem of GCA_900447045.1 (dienerlab/2026_strain_course), a genome-scale metabolic model of an organism or community that the file does not name: 114 reactions and 7 genes.

- ATP + CoA + Butyrate -> PPi + H+ + AMP + Butyryl-CoA in the cytosol. Butanoate:CoA ligase (AMP-forming) (EC 6.2.1.2, 6.2.1.3), no gene assigned.
- ATP + CoA + Palmitate -> PPi + H+ + AMP + Palmitoyl-CoA in the cytosol. Palmitate:CoA ligase (AMP-forming) (EC 6.2.1.2, 6.2.1.3), no gene assigned.
- ATP + CoA + fa1 -> PPi + AMP + fa1coa in the cytosol. FACOAL140(ISO) (EC 6.2.1.2, 6.2.1.3), no gene assigned.
- ATP + CoA + fa4 -> PPi + AMP + fa4coa in the cytosol. FACOAL150(anteiso) (EC 6.2.1.2, 6.2.1.3), no gene assigned.
- ATP + CoA + fa3 -> PPi + AMP + fa3coa in the cytosol. FACOAL150(ISO) (EC 6.2.1.2, 6.2.1.3), no gene assigned.
- ATP + CoA + fa6 -> PPi + AMP + fa6coa in the cytosol. FACOAL160(ISO) (EC 6.2.1.2, 6.2.1.3), no gene assigned.
- ATP + CoA + fa12 -> PPi + AMP + fa12coa in the cytosol. FACOAL170(anteiso) (EC 6.2.1.2, 6.2.1.3), no gene assigned.
- ATP + CoA + fa11 -> PPi + AMP + fa11coa in the cytosol. FACOAL170(ISO) (EC 6.2.1.2, 6.2.1.3), no gene assigned.
- H+ + NADH + (2E)-Dodecenoyl-[acp] -> NAD + Dodecanoyl-ACP in the cytosol. Dodecanoyl-[acyl-carrier protein]:malonyl-CoA C-acyltransferase(decarboxylating, oxoacyl- and enoyl-reducing) (EC 1.3.1.9), encoded by UAWH01000016_1_194.
- H+ + Dodecanoyl-ACP + Malonyl-acyl-carrierprotein- -> CO2 + 3-oxotetradecanoyl-acp + ACP in the cytosol. dodecanoyl-[acyl-carrier-protein]:malonyl-[acyl-carrier-protein] C-acyltransferase (decarboxylating) (EC 2.3.1.179, 2.3.1.41), encoded by UAWH01000016_1_191 or UAWH01000016_1_192 or UAWH01000016_1_196.
- NADP + HMA <-> H+ + NADPH + 3-oxotetradecanoyl-acp in the cytosol. (3R)-3-Hydroxytetradecanoyl-[acyl-carrier-protein]:NADP+ oxidoreductase (EC 1.1.1.100), encoded by UAWH01000016_1_192.
- H2O + Dodecanoyl-ACP -> H+ + ACP + ddca in the cytosol. Dodecanoyl-[acyl-carrier-protein] hydrolase (EC 3.1.2.21), encoded by UAWH01000005_1_379 or UAWH01000014_1_131.
- ATP + CoA + ddca -> PPi + H+ + AMP + Lauroyl-CoA in the cytosol. acyl-coenzyme A ligase (EC 6.2.1.2, 6.2.1.3), no gene assigned.
- (R)-3-Hydroxybutanoyl-[acyl-carrier protein] -> H2O + But-2-enoyl-[acyl-carrier protein] in the cytosol. (3R)-3-Hydroxybutanoyl-[acyl-carrier-protein] hydro-lyase (EC 4.2.1.59), encoded by UAWH01000016_1_189.
- H+ + NADH + But-2-enoyl-[acyl-carrier protein] -> NAD + Butyryl-ACP in the cytosol. Butyryl-[acyl-carrier protein]:malonyl-CoA C-acyltransferase(decarboxylating, oxoacyl- and enoyl-reducing) (EC 1.3.1.9), encoded by UAWH01000016_1_194.
- H+ + Butyryl-ACP + Malonyl-acyl-carrierprotein- -> CO2 + 3-Oxohexanoyl-[acp] + ACP in the cytosol. butyryl-[acyl-carrier protein]:malonyl-[acyl-carrier-protein] C-acyltransferase (decarboxylating) (EC 2.3.1.179, 2.3.1.41), encoded by UAWH01000016_1_191 or UAWH01000016_1_192 or UAWH01000016_1_196.
- NADP + D-3-Hydroxyhexanoyl-[acp] <-> H+ + NADPH + 3-Oxohexanoyl-[acp] in the cytosol. (3R)-3-Hydroxyhexanoyl-[acyl-carrier-protein]:NADP+ oxidoreductase (EC 1.1.1.100), encoded by UAWH01000016_1_192.
- (R)-3-Hydroxyacyl-[acyl-carrier protein] <-> H2O + But-2-enoyl-[acyl-carrier protein] in the cytosol. 3-hydroxyacyl-[acyl-carrier-protein] dehydratase (n-C4:0) (EC 4.2.1.59), encoded by UAWH01000016_1_189.
- D-3-Hydroxyhexanoyl-[acp] <-> H2O + (2E)-Hexenoyl-[acp] in the cytosol. (3R)-3-Hydroxybutanoyl-[acyl-carrier-protein] hydro-lyase (EC 4.2.1.59), encoded by UAWH01000016_1_189 or UAWH01000016_1_192.
- H+ + NADH + (2E)-Hexenoyl-[acp] -> NAD + Hexanoyl-ACP in the cytosol. Hexanoyl-[acyl-carrier protein]:malonyl-CoA C-acyltransferase(decarboxylating, oxoacyl- and enoyl-reducing) (EC 1.3.1.9), encoded by UAWH01000016_1_194.
- H+ + Hexanoyl-ACP + Malonyl-acyl-carrierprotein- -> CO2 + 3-oxooctanoyl-acp + ACP in the cytosol. hexanoyl-[acyl-carrier protein]:malonyl-[acyl-carrier-protein] C-acyltransferase (decarboxylating) (EC 2.3.1.179, 2.3.1.41), encoded by UAWH01000016_1_191 or UAWH01000016_1_192 or UAWH01000016_1_196.
- NADP + (R)-3-Hydroxyoctanoyl-[acyl-carrier protein] <-> H+ + NADPH + 3-oxooctanoyl-acp in the cytosol. (3R)-3-Hydroxyoctanoyl-[acyl-carrier-protein]:NADP+ oxidoreductase (EC 1.1.1.100), encoded by UAWH01000016_1_192.
- R-3-hydroxypalmitoyl-acyl-carrierprotein- <-> H2O + (2E)-Hexadecenoyl-[acp] in the cytosol. (3R)-3-Hydroxypalmitoyl-[acyl-carrier-protein] hydro-lyase (EC 4.2.1.59), encoded by UAWH01000016_1_189 or UAWH01000016_1_192.
- H+ + NADH + (2E)-Hexadecenoyl-[acp] -> NAD + hexadecanoyl-acp in the cytosol. Hexadecanoyl-[acyl-carrier protein]:malonyl-CoA C-acyltransferase(decarboxylating, oxoacyl- and enoyl-reducing) (EC 1.3.1.9), encoded by UAWH01000016_1_194.
- H+ + NADH + (2E)-Hexadecenoyl-[acp] -> NAD + Palmitoyl-ACP in the cytosol. trans hexadecenoyl-[acp] reductase (EC 1.3.1.9), encoded by UAWH01000016_1_194.
- H+ + Malonyl-acyl-carrierprotein- + Palmitoyl-ACP -> CO2 + ACP + 3-Oxooctadecanoyl-[acyl-carrier protein] in the cytosol. 3-oxoacyl-[acyl-carrier-protein] synthase (n-C18:0) (EC 2.3.1.179, 2.3.1.41), encoded by UAWH01000016_1_191.
- H+ + NADPH + 3-Oxooctadecanoyl-[acyl-carrier protein] <-> NADP + R-3-Hydroxyoctadecanoyl-acyl-carrierprotein- in the cytosol. 3-oxoacyl-[acyl-carrier-protein] reductase (n-C18:0) (EC 1.1.1.100), encoded by UAWH01000016_1_192.
- R-3-Hydroxyoctadecanoyl-acyl-carrierprotein- -> H2O + trans-octadec-2-enoyl-[acyl-carrier protein] in the cytosol. 3-hydroxyacyl-[acyl-carrier-protein] dehydratase (n-C18:0) (EC 4.2.1.59), encoded by UAWH01000016_1_189.
- (R)-3-Hydroxyoctanoyl-[acyl-carrier protein] -> H2O + (2E)-Octenoyl-[acp] in the cytosol. (3R)-3-Hydroxybutanoyl-[acyl-carrier-protein] hydro-lyase (EC 4.2.1.59), encoded by UAWH01000016_1_189 or UAWH01000016_1_192.
- H+ + NADH + (2E)-Octenoyl-[acp] -> NAD + Octanoyl-ACP in the cytosol. Octanoyl-[acyl-carrier protein]:malonyl-CoA C-acyltransferase(decarboxylating, oxoacyl- and enoyl-reducing) (EC 1.3.1.9), encoded by UAWH01000016_1_194.
- H+ + Octanoyl-ACP + Malonyl-acyl-carrierprotein- -> CO2 + 3-oxodecanoyl-acp + ACP in the cytosol. Octanoyl-[acyl-carrier protein]:malonyl-[acyl-carrier-protein] C-acyltransferase (decarboxylating) (EC 2.3.1.179, 2.3.1.41), encoded by UAWH01000016_1_191 or UAWH01000016_1_192 or UAWH01000016_1_196.
- H+ + NADPH + 3-oxodecanoyl-acp -> NADP + (R)-3-Hydroxydecanoyl-[acyl-carrier protein] in the cytosol. (3R)-3-Hydroxydecanoyl-[acyl-carrier-protein]:NADP+ oxidoreductase (EC 1.1.1.100), encoded by UAWH01000016_1_192.
- (R)-3-Hydroxydecanoyl-[acyl-carrier protein] <-> H2O + (2E)-Decenoyl-[acp] in the cytosol. (3R)-3-Hydroxybutanoyl-[acyl-carrier-protein] hydro-lyase (EC 4.2.1.59), encoded by UAWH01000016_1_189 or UAWH01000016_1_192.
- H+ + NADH + (2E)-Decenoyl-[acp] -> NAD + Decanoyl-ACP in the cytosol. Decanoyl-[acyl-carrier protein]:malonyl-CoA C-acyltransferase(decarboxylating, oxoacyl- and enoyl-reducing) (EC 1.3.1.9), encoded by UAWH01000016_1_194.
- H+ + Decanoyl-ACP + Malonyl-acyl-carrierprotein- -> CO2 + 3-oxododecanoyl-acp + ACP in the cytosol. Decanoyl-[acyl-carrier protein]:malonyl-[acyl-carrier-protein] C-acyltransferase (decarboxylating) (EC 2.3.1.179, 2.3.1.41), encoded by UAWH01000016_1_191 or UAWH01000016_1_192 or UAWH01000016_1_196.
- NADP + D-3-Hydroxydodecanoyl-[acp] <-> H+ + NADPH + 3-oxododecanoyl-acp in the cytosol. (3R)-3-Hydroxydodecanoyl-[acyl-carrier-protein]:NADP+ oxidoreductase (EC 1.1.1.100), encoded by UAWH01000016_1_192.
- H2O + Decanoyl-ACP -> H+ + ACP + Decanoate in the cytosol. fatty-acyl-ACP hydrolase (EC 3.1.2.14), no gene assigned.
- ATP + CoA + Decanoate -> PPi + H+ + AMP + Decanoyl-CoA in the cytosol. fatty-acid--CoA ligase (decanoate), peroxisomal (EC 6.2.1.2, 6.2.1.3), no gene assigned.
- H2O + Octanoyl-ACP -> H+ + ACP + octanoate in the cytosol. fatty-acyl-ACP hydrolase (EC 3.1.2.14), no gene assigned.
- ATP + CoA + octanoate -> PPi + H+ + AMP + Octanoyl-CoA in the cytosol. octanoyl-CoA ligase (EC 6.2.1.2, 6.2.1.3), no gene assigned.
- HMA <-> H2O + (2E)-Tetradecenoyl-[acp] in the cytosol. (3R)-3-Hydroxypalmitoyl-[acyl-carrier-protein] hydro-lyase (EC 4.2.1.59), encoded by UAWH01000016_1_189 or UAWH01000016_1_192.
- H+ + NADH + (2E)-Tetradecenoyl-[acp] -> NAD + Myristoyl-ACP in the cytosol. Tetradecanoyl-[acyl-carrier protein]:malonyl-CoA C-acyltransferase(decarboxylating, oxoacyl- and enoyl-reducing) (EC 1.3.1.9), encoded by UAWH01000016_1_194.
- H+ + Myristoyl-ACP + Malonyl-acyl-carrierprotein- -> CO2 + 3-oxohexadecanoyl-acp + ACP in the cytosol. Tetradecanoyl-[acyl-carrier protein]:malonyl-[acyl-carrier-protein] C-acyltransferase (decarboxylating) (EC 2.3.1.179, 2.3.1.41), encoded by UAWH01000016_1_191 or UAWH01000016_1_192 or UAWH01000016_1_196.
- NADP + R-3-hydroxypalmitoyl-acyl-carrierprotein- <-> H+ + NADPH + 3-oxohexadecanoyl-acp in the cytosol. (3R)-3-Hydroxypalmitoyl-[acyl-carrier-protein]:NADP+ oxidoreductase (EC 1.1.1.100), encoded by UAWH01000016_1_192.
- H2O + Myristoyl-ACP -> H+ + ACP + Myristic acid in the cytosol. fatty-acyl-ACP hydrolase (EC 3.1.2.14), no gene assigned.
- ATP + CoA + Myristic acid -> PPi + H+ + AMP + Myristoyl-CoA in the cytosol. acyl-coenzyme A ligase (EC 6.2.1.2, 6.2.1.3), no gene assigned.
- NADP + (R)-3-Hydroxybutanoyl-[acyl-carrier protein] <-> H+ + NADPH + Acetoacetyl-ACP in the cytosol. (3R)-3-Hydroxybutanoyl-[acyl-carrier protein]:NADP+ oxidoreductase (EC 1.1.1.100), encoded by UAWH01000016_1_192.
- H+ + Malonyl-acyl-carrierprotein- + Acetyl-ACP -> CO2 + Acetoacetyl-ACP + ACP in the cytosol. Acyl-[acyl-carrier-protein]:malonyl-[acyl-carrier-protein] C-acyltransferase (decarboxylating) (EC 2.3.1.179, 2.3.1.41), encoded by UAWH01000016_1_191 or UAWH01000016_1_192 or UAWH01000016_1_196.
- H+ + NADPH + 4-methyl-3-oxo-hexanoyl-ACP <-> NADP + 4-methyl-3-hydroxy-hexanoyl-ACP in the cytosol. 4-methyl-3-oxo-hexanoyl-ACP:NADP+ oxidoreductase (EC 1.1.1.100), encoded by UAWH01000016_1_192.
- H+ + NADPH + 6-methyl-3-oxo-octanoyl-ACP <-> NADP + 6-methyl-3-hydroxy-octanoyl-ACP in the cytosol. 6-methyl-3-oxo-octanoyl-ACP:NADP+ oxidoreductase (EC 1.1.1.100), encoded by UAWH01000016_1_192.
- H+ + NADPH + 8-methyl-3-oxo-decanoyl-ACP <-> NADP + 8-methyl-3-hydroxy-decanoyl-ACP in the cytosol. 8-methyl-3-oxo-decanoyl-ACP:NADP+ oxidoreductase (EC 1.1.1.100), encoded by UAWH01000016_1_192.
- H+ + NADPH + 10-methyl-3-oxo-dodecanoyl-ACP <-> NADP + 10-methyl-3-hydroxy-dodecanoyl-ACP in the cytosol. 10-methyl-3-oxo-dodecanoyl-ACP:NADP+ oxidoreductase (EC 1.1.1.100), encoded by UAWH01000016_1_192.
- H+ + NADPH + 12-methyl-3-oxo-tetra-decanoyl-ACP <-> NADP + 12-methyl-3-hydroxy-tetra-decanoyl-ACP in the cytosol. 12-methyl-3-oxo-tetra-decanoyl-ACP:NADP+ oxidoreductase (EC 1.1.1.100), encoded by UAWH01000016_1_192.
- H+ + NADPH + 14-methyl-3-oxo-hexa-decanoyl-ACP <-> NADP + 14-methyl-3-hydroxy-hexa-decanoyl-ACP in the cytosol. 14-methyl-3-oxo-hexa-decanoyl-ACP:NADP+ oxidoreductase (EC 1.1.1.100), encoded by UAWH01000016_1_192.
- H+ + NADPH + 5-methyl-3-oxo-hexanoyl-ACP <-> NADP + 5-methyl-3-hydroxy-hexanoyl-ACP in the cytosol. 5-methyl-3-oxo-hexanoyl-ACP:NADP+ oxidoreductase (EC 1.1.1.100), encoded by UAWH01000016_1_192.
- H+ + NADPH + 7-methyl-3-oxo-octanoyl-ACP <-> NADP + 7-methyl-3-hydroxy-octanoyl-ACP in the cytosol. 7-methyl-3-oxo-octanoyl-ACP:NADP+ oxidoreductase (EC 1.1.1.100), encoded by UAWH01000016_1_192.
- H+ + NADPH + 9-methyl-3-oxo-decanoyl-ACP <-> NADP + 9-methyl-3-hydroxy-decanoyl-ACP in the cytosol. 9-methyl-3-oxo-decanoyl-ACP:NADP+ oxidoreductase (EC 1.1.1.100), encoded by UAWH01000016_1_192.
- H+ + NADPH + 11-methyl-3-oxo-dodecanoyl-ACP <-> NADP + 11-methyl-3-hydroxy-dodecanoyl-ACP in the cytosol. 11-methyl-3-oxo-dodecanoyl-ACP:NADP+ oxidoreductase (EC 1.1.1.100), encoded by UAWH01000016_1_192.
- H+ + NADPH + 13-methyl-3-oxo-tetra-decanoyl-ACP <-> NADP + 13-methyl-3-hydroxy-tetra-decanoyl-ACP in the cytosol. 13-methyl-3-oxo-tetra-decanoyl-ACP:NADP+ oxidoreductase (EC 1.1.1.100), encoded by UAWH01000016_1_192.
- H+ + NADPH + 15-methyl-3-oxo-hexa-decanoyl-ACP <-> NADP + 15-methyl-3-hydroxy-hexa-decanoyl-ACP in the cytosol. 15-methyl-3-oxo-hexa-decanoyl-ACP:NADP+ oxidoreductase (EC 1.1.1.100), encoded by UAWH01000016_1_192.
- H+ + NADPH + 4-methyl-3-oxo-pentanoyl-ACP <-> NADP + 4-methyl-3-hydroxy-pentanoyl-ACP in the cytosol. 4-methyl-3-oxo-pentanoyl-ACP:NADP+ oxidoreductase (EC 1.1.1.100), encoded by UAWH01000016_1_192.
- H+ + NADPH + 6-methyl-3-oxo-heptanoyl-ACP <-> NADP + 6-methyl-3-hydroxy-heptanoyl-ACP in the cytosol. 6-methyl-3-oxo-heptanoyl-ACP:NADP+ oxidoreductase (EC 1.1.1.100), encoded by UAWH01000016_1_192.
- H+ + NADPH + 8-methyl-3-oxo-nonanoyl-ACP <-> NADP + 8-methyl-3-hydroxy-nonanoyl-ACP in the cytosol. 8-methyl-3-oxo-nonanoyl-ACP:NADP+ oxidoreductase (EC 1.1.1.100), encoded by UAWH01000016_1_192.
- H+ + NADPH + 10-methyl-3-oxo-undecanoyl-ACP <-> NADP + 10-methyl-3-hydroxy-undecanoyl-ACP in the cytosol. 10-methyl-3-oxo-undecanoyl-ACP:NADP+ oxidoreductase (EC 1.1.1.100), encoded by UAWH01000016_1_192.
- H+ + NADPH + 12-methyl-3-oxo-tridecanoyl-ACP <-> NADP + 12-methyl-3-hydroxy-tridecanoyl-ACP in the cytosol. 12-methyl-3-oxo-tridecanoyl-ACP:NADP+ oxidoreductase (EC 1.1.1.100), encoded by UAWH01000016_1_192.
- H+ + NADPH + 14-methyl-3-oxo-pentadecanoyl-ACP <-> NADP + 14-methyl-3-hydroxy-pentadecanoyl-ACP in the cytosol. 14-methyl-3-oxo-pentadecanoyl-ACP:NADP+ oxidoreductase (EC 1.1.1.100), encoded by UAWH01000016_1_192.
- H+ + NADPH + 3-Oxooctodecanoyl-ACP <-> NADP + 3-Hydroxyoctodecanoyl-ACP in the cytosol. 3-Hydroxyoctodecanoyl-ACP:NADP+ oxidoreductase (EC 1.1.1.100), encoded by UAWH01000016_1_192.
- H+ + NADH + trans-2,3-Dehydroacyl-[acyl-carrier protein] -> NAD + Acyl-[acyl-carrier protein] in the cytosol. acyl-[acyl-carrier-protein]:NAD+ oxidoreductase (EC 1.3.1.9), encoded by UAWH01000016_1_194.
- R-3-hydroxypalmitoyl-acyl-carrierprotein- <-> H2O + 2-Hexadecenoyl-[acyl-carrier protein] in the cytosol. (3R)-3-Hydroxypalmitoyl-[acyl-carrier protein] hydro-lyase (EC 4.2.1.59), encoded by UAWH01000016_1_189.
- H+ + NADH + (2E)-Octadecenoyl-[acp] -> NAD + Stearoyl-[acyl-carrier protein] in the cytosol. rxn07579 (EC 1.3.1.9), encoded by UAWH01000016_1_194.
- H2O + Stearoyl-[acyl-carrier protein] -> H+ + ACP + ocdca in the cytosol. RXN-9548 (EC 3.1.2.14), no gene assigned.
- ATP + CoA + ocdca -> PPi + H+ + AMP + strcoa in the cytosol. acyl-coenzyme A ligase (EC 6.2.1.2, 6.2.1.3), no gene assigned.
- H+ + Malonyl-acyl-carrierprotein- + cis-dec-3-enoyl-[acyl-carrier protein] -> CO2 + ACP + 3-oxo-cis-dodec-5-enoyl-[acyl-carrier protein] in the cytosol. 3-oxoacyl-[acyl-carrier-protein] synthase (n-C12:1) (EC 2.3.1.179, 2.3.1.41), encoded by UAWH01000016_1_191.
- H+ + NADPH + 3-oxo-cis-dodec-5-enoyl-[acyl-carrier protein] <-> NADP + (R)-3-hydroxy-cis-dodec-5-enoyl-[acyl-carrier protein] in the cytosol. 3-oxoacyl-[acyl-carrier-protein] reductase (n-C12:1) (EC 1.1.1.100), encoded by UAWH01000016_1_192.
- (R)-3-hydroxy-cis-dodec-5-enoyl-[acyl-carrier protein] -> H2O + trans-3-cis-5-dodecenoyl-[acyl-carrier protein] in the cytosol. 3-hydroxyacyl-[acyl-carrier-protein] dehydratase (n-C12:1) (EC 4.2.1.59), encoded by UAWH01000016_1_189.
- H+ + NADH + trans-3-cis-5-dodecenoyl-[acyl-carrier protein] <-> NAD + cis-dodec-5-enoyl-[acyl-carrier protein] in the cytosol. enoyl-[acyl-carrier-protein] reductase (NADH) (n-C12:1) (EC 1.3.1.9), encoded by UAWH01000016_1_194.
- H+ + Malonyl-acyl-carrierprotein- + cis-dodec-5-enoyl-[acyl-carrier protein] -> CO2 + ACP + 3-oxo-cis-myristol-7-eoyl-[acyl-carrier protein] in the cytosol. 3-oxoacyl-[acyl-carrier-protein] synthase (n-C14:1) (EC 2.3.1.179, 2.3.1.41), encoded by UAWH01000016_1_191.
- H+ + NADPH + 3-oxo-cis-myristol-7-eoyl-[acyl-carrier protein] <-> NADP + (R)-3-hydroxy-cis-myristol-7-eoyl-[acyl-carrier protein] in the cytosol. 3-oxoacyl-[acyl-carrier-protein] reductase (n-C14:1) (EC 1.1.1.100), encoded by UAWH01000016_1_192.
- (R)-3-hydroxy-cis-myristol-7-eoyl-[acyl-carrier protein] -> H2O + trans-3-cis-7-myristoleoyl-[acyl-carrier protein] in the cytosol. 3-hydroxyacyl-[acyl-carrier-protein] dehydratase (n-C14:1) (EC 4.2.1.59), encoded by UAWH01000016_1_189.
- H+ + NADH + trans-3-cis-7-myristoleoyl-[acyl-carrier protein] <-> NAD + Tetradecenoyl-ACP in the cytosol. enoyl-[acyl-carrier-protein] reductase (NADH) (n-C14:1) (EC 1.3.1.9), encoded by UAWH01000016_1_194.
- H+ + Malonyl-acyl-carrierprotein- + Tetradecenoyl-ACP -> CO2 + ACP + 3-oxo-cis-palm-9-eoyl-[acyl-carrier protein] in the cytosol. 3-oxoacyl-[acyl-carrier-protein] synthase (n-C16:1) (EC 2.3.1.179, 2.3.1.41), encoded by UAWH01000016_1_191.
- H+ + NADPH + 3-oxo-cis-palm-9-eoyl-[acyl-carrier protein] <-> NADP + (R)-3-hydroxy-cis-palm-9-eoyl-[acyl-carrier protein] in the cytosol. 3-oxoacyl-[acyl-carrier-protein] reductase (n-C16:1) (EC 1.1.1.100), encoded by UAWH01000016_1_192.
- (R)-3-hydroxy-cis-palm-9-eoyl-[acyl-carrier protein] -> H2O + trans-3-cis-9-palmitoleoyl-[acyl-carrier protein] in the cytosol. 3-hydroxyacyl-[acyl-carrier-protein] dehydratase (n-C16:1) (EC 4.2.1.59), encoded by UAWH01000016_1_189.
- H+ + NADH + trans-3-cis-9-palmitoleoyl-[acyl-carrier protein] <-> NAD + Hexadecenoyl-ACP in the cytosol. enoyl-[acyl-carrier-protein] reductase (NADH) (n-C16:1) (EC 1.3.1.9), encoded by UAWH01000016_1_194.
- H+ + Malonyl-acyl-carrierprotein- + Hexadecenoyl-ACP -> CO2 + ACP + 3-oxo-cis-vacc-11-enoyl-[acyl-carrier protein] in the cytosol. 3-oxoacyl-[acyl-carrier-protein] synthase (n-C18:1) (EC 2.3.1.179, 2.3.1.41), encoded by UAWH01000016_1_191.
- H+ + NADPH + 3-oxo-cis-vacc-11-enoyl-[acyl-carrier protein] <-> NADP + (R)-3-hydroxy-cis-vacc-11-enoyl-[acyl-carrier protein] in the cytosol. 3-oxoacyl-[acyl-carrier-protein] reductase (n-C18:1) (EC 1.1.1.100), encoded by UAWH01000016_1_192.
- (R)-3-hydroxy-cis-vacc-11-enoyl-[acyl-carrier protein] -> H2O + trans-3-cis-11-vacceoyl-[acyl-carrier protein] in the cytosol. 3-hydroxyacyl-[acyl-carrier-protein] dehydratase (n-C18:1) (EC 4.2.1.59), encoded by UAWH01000016_1_189.
- H+ + NADH + trans-3-cis-11-vacceoyl-[acyl-carrier protein] <-> NAD + Octadecenoyl-ACP in the cytosol. enoyl-[acyl-carrier-protein] reductase (NADH) (n-C18:1) (EC 1.3.1.9), encoded by UAWH01000016_1_194.
- ATP [cytosol] + CoA [cytosol] + H+ [extracellular space] + Decanoate [extracellular space] -> PPi [cytosol] + 2 H+ [cytosol] + AMP [cytosol] + Decanoyl-CoA [cytosol]. fatty-acid-CoA ligase (decanoate transport via vectoral Co-A coupling) (EC 6.2.1.2, 6.2.1.3), no gene assigned.
- ATP [cytosol] + CoA [cytosol] + H+ [extracellular space] + ddca [extracellular space] -> PPi [cytosol] + 2 H+ [cytosol] + AMP [cytosol] + Lauroyl-CoA [cytosol]. fatty-acid-CoA ligase (dodecanoate transport via vectoral Co-A coupling) (EC 6.2.1.2, 6.2.1.3), no gene assigned.
- ATP [cytosol] + CoA [cytosol] + H+ [extracellular space] + Myristic acid [extracellular space] -> PPi [cytosol] + 2 H+ [cytosol] + AMP [cytosol] + Myristoyl-CoA [cytosol]. fatty-acid-CoA ligase (tetradecanoate transport via vectoral Co-A coupling) (EC 6.2.1.2, 6.2.1.3), no gene assigned.
- ATP [cytosol] + CoA [cytosol] + H+ [extracellular space] + tetradecenoate [extracellular space] -> PPi [cytosol] + H+ [cytosol] + AMP [cytosol] + Tetradecenoyl-CoA [cytosol]. fatty-acid-CoA ligase (tetradecenoate transport via vectoral Co-A coupling) (EC 6.2.1.2, 6.2.1.3), no gene assigned.
- ATP [cytosol] + CoA [cytosol] + H+ [extracellular space] + Palmitate [extracellular space] -> PPi [cytosol] + 2 H+ [cytosol] + AMP [cytosol] + Palmitoyl-CoA [cytosol]. fatty-acid-CoA ligase (hexadecanoate transport via vectoral Co-A coupling) (EC 6.2.1.2, 6.2.1.3), no gene assigned.
- ATP [cytosol] + CoA [cytosol] + H+ [extracellular space] + hexadecenoate [extracellular space] -> PPi [cytosol] + H+ [cytosol] + AMP [cytosol] + Hexadecenoyl-CoA [cytosol]. fatty-acid-CoA ligase (hexadecenoate transport via vectoral Co-A coupling) (EC 6.2.1.2, 6.2.1.3), no gene assigned.
- ATP [cytosol] + CoA [cytosol] + H+ [extracellular space] + ocdca [extracellular space] -> PPi [cytosol] + 2 H+ [cytosol] + AMP [cytosol] + strcoa [cytosol]. fatty-acid-CoA ligase (octadecanoate transport via vectoral Co-A coupling) (EC 6.2.1.2, 6.2.1.3), no gene assigned.
- ATP [cytosol] + CoA [cytosol] + H+ [extracellular space] + octadecenoate [extracellular space] -> PPi [cytosol] + H+ [cytosol] + AMP [cytosol] + Octadecenoyl-CoA [cytosol]. fatty-acid-CoA ligase (octadecenoate transport via vectoral Co-A coupling) (EC 6.2.1.2, 6.2.1.3), no gene assigned.
- ATP [cytosol] + CoA [cytosol] + H+ [extracellular space] + Hexanoate [extracellular space] -> PPi [cytosol] + 2 H+ [cytosol] + AMP [cytosol] + Hexanoyl-CoA [cytosol]. fatty-acid-CoA ligase (hexanoate transport via vectoral Co-A coupling) (EC 6.2.1.2, 6.2.1.3), no gene assigned.
- ATP [cytosol] + CoA [cytosol] + H+ [extracellular space] + octanoate [extracellular space] -> PPi [cytosol] + 2 H+ [cytosol] + AMP [cytosol] + Octanoyl-CoA [cytosol]. fatty-acid-CoA ligase (octanoate transport via vectoral Co-A coupling) (EC 6.2.1.2, 6.2.1.3), no gene assigned.
- ATP + CoA + octadecynoate -> PPi + AMP + Octadecynoyl-CoA in the cytosol. fatty-acid--CoA ligase (octadecynoate) (EC 6.2.1.2, 6.2.1.3), no gene assigned.
- H2O + Octadecanoyl-ACP -> H+ + ACP + ocdca in the cytosol. fatty-acyl-ACP hydrolase (EC 3.1.2.14), no gene assigned.
- ATP + CoA + Fatty acid (Iso-C16:1) <-> PPi + H+ + AMP + Iso-C16:1 CoA in the cytosol. fatty-acid--CoA ligase (Iso-C16:1) (EC 6.2.1.2, 6.2.1.3), no gene assigned.
- ATP + CoA + Fatty acid (Anteiso-C17:1) <-> PPi + H+ + AMP + Anteiso-C17:1 CoA in the cytosol. fatty-acid--CoA ligase (anteiso-C17:1) (EC 6.2.1.2, 6.2.1.3), no gene assigned.
- ATP + CoA + Fatty acid (Iso-C17:1) <-> PPi + H+ + AMP + Iso-C17:1 CoA in the cytosol. fatty-acid--CoA ligase (Iso-C17:1) (EC 6.2.1.2, 6.2.1.3), no gene assigned.
- ATP + CoA + fa1 -> PPi + AMP + Iso-C14:0 CoA in the cytosol. fatty-acid--CoA ligase (Iso-C14:0) (EC 6.2.1.2, 6.2.1.3), no gene assigned.
- ATP + CoA + fa4 -> PPi + AMP + Anteiso-C15:0 CoA in the cytosol. fatty-acid--CoA ligase (anteiso-C15:0) (EC 6.2.1.2, 6.2.1.3), no gene assigned.
- ATP + CoA + fa3 -> PPi + AMP + Iso-C15:0 CoA in the cytosol. fatty-acid--CoA ligase (Iso-C15:0) (EC 6.2.1.2, 6.2.1.3), no gene assigned.
- ATP + CoA + fa6 -> PPi + AMP + Iso-C16:0 CoA in the cytosol. fatty-acid--CoA ligase (Iso-C16:0) (EC 6.2.1.2, 6.2.1.3), no gene assigned.
- ATP + CoA + fa11 -> PPi + AMP + Iso-C17:0 CoA in the cytosol. fatty-acid--CoA ligase (Iso-C17:0) (EC 6.2.1.2, 6.2.1.3), no gene assigned.
- ATP + CoA + Oleate -> PPi + H+ + AMP + cis-octadec-9-enoyl-coa in the cytosol. acyl coa transferase (c18:1(c9)) (EC 6.2.1.2, 6.2.1.3), no gene assigned.
- 12 H+ + 8 NADPH + 4 Malonyl-acyl-carrierprotein- + Iso-C6:0 ACP -> 4 H2O + 4 CO2 + 8 NADP + 4 ACP + Iso-C14:0 ACP in the cytosol. b-ketoacyl synthetase (Iso-C14:0) (EC 2.3.1.179, 2.3.1.41), encoded by UAWH01000016_1_191.
- 12 H+ + 8 NADPH + 4 Malonyl-acyl-carrierprotein- + Iso-C7:0 ACP -> 4 H2O + 4 CO2 + 8 NADP + 4 ACP + iso-C15:0 ACP in the cytosol. b-ketoacyl synthetase (Iso-C15:0) (EC 2.3.1.179, 2.3.1.41), encoded by UAWH01000016_1_191.
- 15 H+ + 10 NADPH + 5 Malonyl-acyl-carrierprotein- + Fatty Acid (n-C5:0 ACP) -> 5 H2O + 5 CO2 + 10 NADP + 5 ACP + pentadecanoyl-ACP (n-C15:0ACP) in the cytosol. b-ketoacyl synthetase (C15:0) (EC 2.3.1.179, 2.3.1.41), encoded by UAWH01000016_1_191.
- 15 H+ + 10 NADPH + 5 Malonyl-acyl-carrierprotein- + Iso-C6:0 ACP -> 5 H2O + 5 CO2 + 10 NADP + 5 ACP + Iso-C16:0 ACP in the cytosol. b-ketoacyl synthetase (Iso-C16:0) (EC 2.3.1.179, 2.3.1.41), encoded by UAWH01000016_1_191.
- 18 H+ + 12 NADPH + 6 Malonyl-acyl-carrierprotein- + Fatty Acid (n-C5:0 ACP) -> 6 H2O + 6 CO2 + 12 NADP + 6 ACP + heptadecanoyl-ACP (n-C17:0ACP) in the cytosol. b-ketoacyl synthetase (C17:0) (EC 2.3.1.179, 2.3.1.41), encoded by UAWH01000016_1_191.

Subsystem: palmitate biosynthesis II (type II fatty acid synthase)